Gut microbiome atlas model msp_1007: Methane metabolism
Organism: [Coprobacillus] sp. CAG:698 (metagenomic species pangenome msp_1007)
4 reactions.
The model file names no subsystems; reactions are grouped by the subsystem or pathway that their identifiers have in BiGG, VMH, KEGG or MetaCyc, so a group may be only a fragment of its pathway.

1. Formate:NADP+ oxidoreductase, EC 1.2.1.43
   NADP + Formate => NADPH + CO2  (cytosol)

2. ATP:D-fructose-6-phosphate 1-phosphotransferase, EC 2.7.1.11
   ATP + D-fructose-6-phosphate => ADP + D-fructose-1,6-bisphosphate  (cytosol)

3. D-Fructose-1,6-bisphosphate D-glyceraldehyde-3-phosphate-lyase, EC 4.1.2.13
   D-fructose-1,6-bisphosphate <=> Glycerone-phosphate + Glyceraldehyde3-phosphate  (cytosol)

4. carbon-monoxide,water:ferredoxin oxidoreductase, EC 1.2.7.4
   H2O + CO + Oxidizedferredoxin <=> CO2 + 3 H+ + Reducedferredoxin  (cytosol)